Cardiolipin Biosynthesis CL(i-13:0/i-13:0/18:2(9Z,11Z)/i-17:0) (SMP0057217, PW058138)

Organism: Homo sapiens
Category: Metabolite Pathway / Disease

Description:
Cardiolipin (CL) is an important component of the inner mitochondrial membrane where it constitutes about 20% of the total lipid composition. It is essential for the optimal function of numerous enzymes that are involved in mitochondrial energy metabolism. (Wikipedia) Cardiolipin biosynthesis occurs mainly in the mitochondria, but there also exists an alternative synthesis route for CDP-diacylglycerol that takes place in the endoplasmic reticulum. This second route may supplement this pathway. All membrane-localized enzymes are coloured dark green in the image. First, dihydroxyacetone phosphate (or glycerone phosphate) from glycolysis is used by the cytosolic enzyme glycerol-3-phosphate dehydrogenase [NAD(+)] to synthesize sn-glycerol 3-phosphate. Second, the mitochondrial outer membrane enzyme glycerol-3-phosphate acyltransferase esterifies an acyl-group to the sn-1 position of sn-glycerol 3-phosphate to form 1-acyl-sn-glycerol 3-phosphate (lysophosphatidic acid or LPA). Third, the enzyme 1-acyl-sn-glycerol-3-phosphate acyltransferase converts LPA into phosphatidic acid (PA or 1,2-diacyl-sn-glycerol 3-phosphate) by esterifying an acyl-group to the sn-2 position of the glycerol backbone. PA is then transferred to the inner mitochondrial membrane to continue cardiolipin synthesis. Fourth, magnesium-dependent phosphatidate cytidylyltransferase catalyzes the conversion of PA into CDP-diacylglycerol. Fifth, CDP-diacylglycerol--glycerol-3-phosphate 3-phosphatidyltransferase synthesizes phosphatidylglycerophosphate (PGP). Sixth, phosphatidylglycerophosphatase and protein-tyrosine phosphatase dephosphorylates PGP to form phosphatidylglycerol (PG). Last, cardiolipin synthase catalyzes the synthesis of cardiolipin by transferring a phosphatidyl group from a second CDP-diacylglycerol to PG. It requires a divalent metal cation cofactor. Newly synthesized cardiolipins undergo remodeling, a process carried out by the enzyme tafazzin. A mutated tafazzin gene disrupts this post-synthetic remodeling and causes Barth syndrome (BTHS), an X-linked human disease (PMID: 16973164). BTHS patients seem to lack acyl specificity and consequently, many potential cardiolipin species can exist (PMID: 16226238).

Reactions:
1. NADH + Dihydroxyacetone phosphate + Hydrogen Ion => NAD + Glycerol 3-phosphate; catalysed by Glycerol-3-phosphate dehydrogenase [NAD(+)], cytoplasmic (GPD1)
2. Isotridecanoyl-CoA + Glycerol 3-phosphate => Coenzyme A + LPA(i-13:0/0:0); catalysed by Glycerol-3-phosphate acyltransferase 1, mitochondrial (GPAM)
3. LPA(i-13:0/0:0) + Isotridecanoyl-CoA => Coenzyme A + PA(i-13:0/i-13:0); catalysed by 1-acyl-sn-glycerol-3-phosphate acyltransferase epsilon (AGPAT5)
4. Cytidine triphosphate + PA(i-13:0/i-13:0) => CDP-DG(i-13:0/i-13:0) + Pyrophosphate; catalysed by Phosphatidate cytidylyltransferase 2 (CDS2); EC 2.7.7.41
5. CDP-DG(i-13:0/i-13:0) + Glycerol 3-phosphate => Cytidine monophosphate + PGP(i-13:0/i-13:0); catalysed by CDP-diacylglycerol--glycerol-3-phosphate 3-phosphatidyltransferase, mitochondrial (PGS1); EC 2.7.8.5
6. Water + PGP(i-13:0/i-13:0) => Phosphate + PG(i-13:0/i-13:0); catalysed by Phosphatidylglycerophosphatase and protein-tyrosine phosphatase 1 (PTPMT1)
7. CDP-DG(18:2(9Z,11Z)/i-17:0) + PG(i-13:0/i-13:0) => Cytidine monophosphate + CL(i-13:0/i-13:0/18:2(9Z,11Z)/i-17:0); catalysed by Cardiolipin synthase (CRLS1)

Linked pathways:
Glycolysis via Dihydroxyacetone phosphate

Proteins:
Phosphatidate cytidylyltransferase 2 (CDS2, O95674); Cardiolipin synthase (CRLS1, Q9UJA2); CDP-diacylglycerol--glycerol-3-phosphate 3-phosphatidyltransferase, mitochondrial (PGS1, Q32NB8); Glycerol-3-phosphate acyltransferase 1, mitochondrial (GPAM, Q9HCL2); Glycerol-3-phosphate dehydrogenase [NAD(+)], cytoplasmic (GPD1, P21695); Phosphatidylglycerophosphatase and protein-tyrosine phosphatase 1 (PTPMT1, Q8WUK0); 1-acyl-sn-glycerol-3-phosphate acyltransferase epsilon (AGPAT5, Q9NUQ2)

Metabolites:
CDP-DG(18:2(9Z,11Z)/i-17:0); CDP-DG(i-13:0/i-13:0); CL(i-13:0/i-13:0/18:2(9Z,11Z)/i-17:0); Coenzyme A; Cytidine monophosphate; Cytidine triphosphate; Dihydroxyacetone phosphate; Glycerol 3-phosphate; Hydrogen Ion; Isotridecanoyl-CoA; LPA(i-13:0/0:0); NAD; NADH; PA(i-13:0/i-13:0); PG(i-13:0/i-13:0); PGP(i-13:0/i-13:0); Phosphate; Pyrophosphate; Water

References:
PMID 16678169, PMID 21173190, PMID 22409430, PMID 18238778, PMID 16460752, PMID 24549054, PMID 7772607, PMID 14702039, PMID 17974005